One subsystem of filtered-Reactions.tbl (DriesClose/Validation-PaRMMoSaHN), a genome-scale metabolic model of an organism or community that the file does not name: 19 reactions and 7 genes.

- 2-Phospho-D-glycerate <-> H2O + Phosphoenolpyruvate in the cytosol. 2-phospho-D-glycerate hydro-lyase (phosphoenolpyruvate-forming) (EC 4.2.1.11), encoded by KDHFCO_01500 or KDHFCO_01505 or KDHFCO_03280.
- H+ + ADP + Phosphoenolpyruvate -> Pyruvate + ATP in the cytosol. ATP:pyruvate 2-O-phosphotransferase (EC 2.7.1.40), encoded by KDHFCO_05865.
- H+ + Phosphoenolpyruvate + GDP -> Pyruvate + GTP in the cytosol. GTP:pyruvate 2-O-phosphotransferase (EC 2.7.1.40), encoded by KDHFCO_05865.
- H+ + Phosphoenolpyruvate + CDP -> Pyruvate + CTP in the cytosol. CTP:pyruvate 2-O-phosphotransferase (EC 2.7.1.40), encoded by KDHFCO_05865.
- H+ + UDP + Phosphoenolpyruvate -> Pyruvate + UTP in the cytosol. UTP:pyruvate 2-O-phosphotransferase (EC 2.7.1.40), encoded by KDHFCO_05865.
- H+ + Phosphoenolpyruvate + IDP -> Pyruvate + ITP in the cytosol. ITP:pyruvate 2-O-phosphotransferase (EC 2.7.1.40), encoded by KDHFCO_05865.
- H+ + Phosphoenolpyruvate + dADP -> Pyruvate + dATP in the cytosol. dATP:pyruvate 2-O-phosphotransferase (EC 2.7.1.40), encoded by KDHFCO_05865.
- H+ + Phosphoenolpyruvate + dGDP -> Pyruvate + dGTP in the cytosol. dGTP:pyruvate 2-O-phosphotransferase (EC 2.7.1.40), encoded by KDHFCO_05865.
- H+ + Phosphoenolpyruvate + NDP -> Pyruvate + NTP in the cytosol. NTP:pyruvate O2-phosphotransferase (EC 2.7.1.40), encoded by KDHFCO_05865.
- D-glucose-6-phosphate <-> D-fructose-6-phosphate in the cytosol. D-glucose-6-phosphate aldose-ketose-isomerase (EC 5.3.1.9), encoded by KDHFCO_12730.
- beta-D-Glucose 6-phosphate <-> D-fructose-6-phosphate in the cytosol. beta-D-Glucose 6-phosphate ketol-isomerase (EC 5.3.1.9), encoded by KDHFCO_12730.
- D-fructose-1,6-bisphosphate <-> Glycerone-phosphate + Glyceraldehyde3-phosphate in the cytosol. D-fructose-1,6-bisphosphate D-glyceraldehyde-3-phosphate-lyase (glycerone-phosphate-forming) (EC 4.1.2.13, 4.1.2.7), encoded by KDHFCO_11230.
- Glyceraldehyde3-phosphate <-> Glycerone-phosphate in the cytosol. D-glyceraldehyde-3-phosphate aldose-ketose-isomerase (EC 5.3.1.1), encoded by KDHFCO_07435.
- Sedoheptulose 1,7-bisphosphate <-> Glycerone-phosphate + D-Erythrose4-phosphate in the cytosol. Sedoheptulose 1,7-bisphosphate D-glyceraldehyde-3-phosphate-lyase (EC 4.1.2.13, 4.1.2.7), encoded by KDHFCO_11230.
- D-fructose-1-phosphate <-> Glycerone-phosphate + D-Glyceraldehyde in the cytosol. D-Fructose 1-phosphate D-glyceraldehyde-3-phosphate-lyase (EC 4.1.2.13, 4.1.2.7), encoded by KDHFCO_11230.
- 1,6-di-O-phosphonato-beta-D-fructofuranose <-> Glycerone-phosphate + Glyceraldehyde3-phosphate in the cytosol. beta-D-fructose-1,6-bisphosphate D-glyceraldehyde-3-phosphate-lyase (glycerone-phosphate-forming) (EC 4.1.2.13, 4.1.2.7), encoded by KDHFCO_11230.
- D-glucose-6-phosphate <-> beta-D-Glucose 6-phosphate in the cytosol. alpha-D-Glucose 6-phosphate ketol-isomerase (EC 5.3.1.9), encoded by KDHFCO_12730.
- 3-Phospho-D-erythronate <-> H2O + Phosphoenol-4-deoxy-3-tetrulosonate in the cytosol. 3-Phospho-D-erythronate hydro-lyase (EC 4.2.1.11), encoded by KDHFCO_01500 or KDHFCO_01505 or KDHFCO_03280.
- 6-O-phosphonato-alpha-D-glucopyranose <-> 6-O-phosphonato-beta-D-fructofuranose in the cytosol. alpha-D-Glucose 6-phosphate ketol-isomerase (EC 5.3.1.9), encoded by KDHFCO_12730.

Subsystem: glycolysis V (Pyrococcus)